Terpenoid backbone biosynthesis in Lactobacillus acidophilus
Subsystem of 1579.0 (lanl/friendlyNets), a genome-scale metabolic model of Lactobacillus acidophilus. It holds 10 reactions and 6 genes.
The model file names no subsystems; reactions are grouped by the subsystem or pathway that their identifiers have in BiGG, VMH, KEGG or MetaCyc, so a group may be only a fragment of its pathway.

1. (R)-Mevalonate:NADP+ oxidoreductase (CoA acylating) (rxn01501_c0), EC 1.1.1.34
   2 NADPH + 2 H+ + HMG-CoA → Mevalonic acid + 2 NADP + CoA  (cytosol)
   Genes: WP_003546459.1

2. ATP:(R)-mevalonate 5-phosphotransferase (rxn01607_c0), EC 2.7.1.36
   ATP + Mevalonic acid → 5-phosphomevalonate + ADP + H+  (cytosol)
   Genes: mvk [WP_003547572.1]

3. ATP:(R)-5-phosphomevalonate phosphotransferase (rxn02322_c0), EC 2.7.4.2
   ATP + H+ + 5-phosphomevalonate → ADP + 5-diphosphomevalonate  (cytosol)
   Genes: SO785_RS02930 [WP_011254368.1]

4. ATP:(R)-5-diphosphomevalonate carboxy-lyase (adding ATP; isopentenyl-diphosphate-forming) (rxn00829_c0), EC 4.1.1.33
   5-diphosphomevalonate + ATP → ADP + Phosphate + CO2 + Isopentenyldiphosphate  (cytosol)
   Genes: mvaD [WP_003547574.1]

5. Isopentenyl-diphosphate delta3-delta2-isomerase (rxn00830_c0), EC 5.3.3.2
   Isopentenyldiphosphate ⇌ DMAPP  (cytosol)
   Genes: fni [WP_011254369.1]

6. Dimethylallyl-diphosphate:isopentenyl-diphosphate (rxn01213_c0), EC 2.5.1.1
   Isopentenyldiphosphate + DMAPP → PPi + H+ + Geranyldiphosphate  (cytosol)

7. Geranyl-diphosphate:isopentenyl-diphosphate geranyltrans-transferase (rxn01466_c0), EC 2.5.1.10
   Geranyldiphosphate + Isopentenyldiphosphate → PPi + H+ + Farnesyldiphosphate  (cytosol)
   Genes: SO785_RS02220 [WP_003547935.1]

8. (2E,6E)-farnesyl-diphosphate:isopentenyl-diphosphate farnesyltranstransferase (adding 4 isopentenyl units) (rxn16108_c0), EC 2.5.1.30
   4 Isopentenyldiphosphate + Farnesyldiphosphate → 4 PPi + 4 H+ + all-trans-Heptaprenyl diphosphate  (cytosol)

9. (2E,6E)-farnesyl-diphosphate:isopentenyl-diphosphate cistransferase (adding 8 isopentenyl units) (rxn04308_c0), EC 2.5.1.31
   7 Isopentenyldiphosphate + trans,trans,cis-Geranylgeranyl diphosphate → 7 PPi + 7 H+ + Bactoprenyl diphosphate  (cytosol)

10. isopentenyl phosphate kinase (rxn20839_c0), EC 2.7.4.-, 2.7.4.26
   ATP + H+ + Isopentenyl phosphate → ADP + Isopentenyldiphosphate  (cytosol)

Genes: fni, WP_003546459.1, mvaD, mvk, SO785_RS02930, SO785_RS02220